BiGGr 562_61490, a genome-scale metabolic model of Escherichia coli (genome 562.61490): subsystems with one or two reactions
The model file names no subsystems; reactions are grouped by the subsystem or pathway that their identifiers have in BiGG, VMH, KEGG or MetaCyc, so a group may be only a fragment of its pathway.

Inorganic polyphosphates metabolism
- water + diphosphate(3-) → hydron + 2 hydrogenphosphate in the cytosol. inorganic diphosphatase, encoded by OHNDLNHM_00751 or OHNDLNHM_00965 or OHNDLNHM_03734.

Vitamins & Cofactor Biosynthesis
- (S)-malate(2-) + NAD(1-) ⇌ hydron + NADH(2-) + oxaloacetate(2-) in the cytosol. malate dehydrogenase (EC 1.1.1.299, 1.1.1.37), encoded by OHNDLNHM_00149.

Nicotinate and nicotinamide metabolism
- water + NAD(1-) → adenosine 5'-monophosphate(2-) + 2 hydron + NMN(-) in the cytosol. NAD diphosphatase (EC 3.6.1.22, 3.6.1.9), encoded by OHNDLNHM_04045 or OHNDLNHM_01034.

Cell Wall/Membrane/Envelope Metabolism
- phosphonatoenolpyruvate + UDP-N-acetyl-alpha-D-glucosamine(2-) → hydrogenphosphate + UDP-N-acetyl-3-O-(1-carboxylatovinyl)-alpha-D-glucosamine(3-) in the cytosol. UDP-N-acetylglucosamine 1-carboxyvinyltransferase, encoded by OHNDLNHM_00188.

Folate biosynthesis
- 2-amino-6-(hydroxymethyl)-7,8-dihydropteridin-4-ol + ATP(4-) → (2-amino-4-hydroxy-7,8-dihydropteridin-6-yl)methyl diphosphate(3-) + adenosine 5'-monophosphate(2-) + hydron in the cytosol. 6-hydroxymethyl-dihydropterin pyrophosphokinase, encoded by OHNDLNHM_03378.

Nucleotides and nucleic acids
- 2 water + dioxygen + 7H-purine-2,6,8-triol → 1-(5-hydroxy-2-oxo-2,3-dihydroimidazol-4-yl)urea + carbon dioxide + hydrogen peroxide in the cytosol. uricase (EC 1.7.3.3), no gene assigned.

Carbohydrate Metabolism
- ATP(4-) + D-tagatopyranose 1-phosphate(2-) → ADP(3-) + hydron + D-tagatofuranose 1,6-bisphosphate(4-) in the cytosol. Phosphofructokinase, encoded by OHNDLNHM_00038.

Pyrimidine metabolism
- L-aspartate(1-) + carbamoyl phosphate(2-) → N-carbamoyl-L-aspartate(2-) + hydron + hydrogenphosphate in the cytosol. aspartate carbamoyltransferase (EC 2.1.3.2), encoded by (OHNDLNHM_03717 and OHNDLNHM_03716) or OHNDLNHM_03716.

Amino Acid Metabolism
- water + O-phosphonato-L-homoserine(2-) → hydrogenphosphate + L-threonine zwitterion in the cytosol. threonine synthase, encoded by OHNDLNHM_03517.
- water + L-histidinol phosphate(1-) → L-histidinol(1+) + hydrogenphosphate in the cytosol. histidinol-phosphatase, encoded by OHNDLNHM_01384.

Glycine, serine and threonine metabolism
- betaine aldehyde + water + NAD(1-) → glycine betaine + 2 hydron + NADH(2-) in the cytosol. betaine-aldehyde dehydrogenase (EC 1.2.1.8), encoded by OHNDLNHM_03160.

Alternate Carbon and Nitrogen source, Amines and Polyamines Metabolism
- betaine aldehyde + water + NADP(3-) → glycine betaine + 2 hydron + NADPH(4-) in the cytosol. betaine-aldehyde dehydrogenase (EC 1.2.1.8), encoded by OHNDLNHM_03160.

Galactose metabolism
- water + melibiose → alpha-D-galactose + D-glucopyranose in the cytosol. a-galactosidase (melibiose) (EC 3.2.1.20, 3.2.1.22), encoded by OHNDLNHM_03897.

Amino acids and related molecules
- water + 1-(5-phosphonato-beta-D-ribosyl)-5'-AMP(4-) → 1-(5-phospho-beta-D-ribosyl)-5-[(5-phospho-beta-D-ribosylamino)methylideneamino]imidazole-4-carboxamide(4-) in the cytosol. phosphoribosyl-AMP cyclohydrolase (EC 3.5.4.19), encoded by OHNDLNHM_01380.

ROS Detoxification
- 2 hydrogen peroxide → 2 water + dioxygen in the cytosol. catalase (EC 1.11.1.21, 1.11.1.6), encoded by OHNDLNHM_01760 or OHNDLNHM_00069.

Other Amino Acid Metabolism
- choline + NAD(1-) → betaine aldehyde + hydron + NADH(2-) in the cytosol. choline dehydrogenase (EC 1.1.1, 1.1.1.1), encoded by OHNDLNHM_03161.

Carbohydrates and related molecules
- ATP(4-) + D-gluconate → 6-phosphonatooxy-D-gluconate + ADP(3-) + hydron in the cytosol. gluconokinase (EC 2.7.1.12), encoded by OHNDLNHM_04239.
- 2-hydroxy-3-oxopropanoate + hydron + NADH(2-) ⇌ D-glycerate + NAD(1-) in the cytosol. tartronate semialdehyde reductase (EC 1.1.1, 1.1.1.60), encoded by OHNDLNHM_02985 or OHNDLNHM_00250.

Biomass and maintenance functions
- ATP(4-) + water → ADP(3-) + hydron + hydrogenphosphate in the cytosol. ATP maintenance requirement (EC 3.6.1.15, 3.6.1.3, 3.6.1.5), no gene assigned.

Glutathione metabolism
- 2 glutathionate(1-) + hydrogen peroxide → glutathione disulfide(2-) + 2 water in the cytosol. glutathione peridoxase (EC 1.11.1.9), encoded by OHNDLNHM_01824.

Vitamin B6 metabolism
- NADP(3-) + pyridoxine → hydron + NADPH(4-) + pyridoxal in the cytosol. Pyridoxine:NADP+4-oxidoreductase (EC 1.1.1.65), encoded by OHNDLNHM_02081.

Alternate Carbon
- trans-aconitate(3-) ⇌ cis-aconitate(3-) in the cytosol. aconitate isomerase (spontaneous) (EC 5.3.3.7), spontaneous (no gene).
- trans-aconitate(3-) + (S)-S-adenosyl-L-methionine → (2E)-3-(methoxycarbonyl)pent-2-enedioate(2-) + S-adenosyl-L-homocysteine zwitterion in the cytosol. Trans-aconitate methyltransferase (EC 2.1.1.144), encoded by GAP.

Benzoate degradation
- coenzyme A(4-) + 3-oxoadipyl-CoA(5-) → acetyl-CoA(4-) + succinyl-CoA(5-) in the cytosol. 3-oxoadipyl-CoA thiolase (EC 2.3.1.16, 2.3.1.174), encoded by GAP.